Sphingolipid metabolism in Escherichia coli KTE120
Subsystem of AGORA2 Escherichia coli KTE120, a genome-scale metabolic model of Escherichia coli KTE120, version 2.01. It holds 13 reactions and 8 genes.

reaction | equation | compartment | EC | gene rule | PMID
AGAGGCERH: N-Acetyl-D-galactosaminyl-(N-acetylneuraminyl)-D-galactosyl-D-glucosylceramide Hydrolase | N-Acetyl-D-galactosaminyl-1,4-beta-N-acetylneuraminyl-2,3-alpha-D- galactosyl-1,4-beta-D-glucosylceramide + H2O ⇌ N-acetylneuraminate + GA2 | cytosol | - | WP_000871504.1 | -
DGALGCH: (N-Acetylneuraminyl)-D-galactosyl-D-glucosylceramide hydrolase | beta-D-Galactosyl-1,4-beta-D-glucosylceramide + N-acetylneuraminate ⇌ alpha-N-acetylneuraminosyl-(2->3)-beta-D-galactosyl-(1->4)-beta-D-glucosylceramide(1-) + H2O | cytosol | - | WP_000871504.1 | -
BGBGCGH: beta-D-Galactosyl-1,4-beta-D-glucosylceramide galactohydrolase | beta-D-Galactosyl-1,4-beta-D-glucosylceramide + H2O ⇌ D-Galactose + D-glucosyl-N-acylsphingosine | cytosol | - | WP_001673043.1 or WII_RS20710 | -
BGSLGCGH: beta-D-Galactosyl-1,4-beta-D-glucosylceramide galactohydrolase | beta-D-Galactosyl-1,4-beta-D-glucosylceramide + H2O ⇌ beta D-Galactose + D-glucosyl-N-acylsphingosine | cytosol | - | WII_RS20710 or WP_001673043.1 | -
HMR_0767: Phosphatidate Phosphatase | ceramide 1-phosphate(2-) + H2O → N-acylsphingosine + phosphate | cytosol | 3.1.3.4 | WP_001336489.1 | -
SMS: Sphingomyelin Synthase (Homo Sapiens) | N-acylsphingosine + Phosphatidylcholine → diglyceride + sphingomyelin betaine | cytosol | - | WP_000461657.1 | -
HMR_0795: Sphingomyelin Phosphodiesterase | H2O + sphingomyelin betaine → choline phosphate(1-) + N-acylsphingosine + H+ | cytosol | 3.1.4.12 | WII_RS15765 | -
r0789: S-Adenosyl-L-Methionine:Phosphodimethylethanolamine N-Methyltransferase | Phosphodimethylethanolamine + S-Adenosyl-L-methionine ⇌ S-Adenosyl-L-homocysteine + choline phosphate(1-) | cytosol | 2.1.1.103 | WP_000138997.1 | -
r0788: S-Adenosyl-L-Methionine:Methylethanolamine Phosphate N-Methyltransferase | N-methylethanolaminium phosphate(1-) + S-Adenosyl-L-methionine ⇌ Phosphodimethylethanolamine + S-Adenosyl-L-homocysteine + 2 H+ | cytosol | 2.1.1.103 | WP_000138997.1 | -
HMR_0775: Phosphatidate Phosphatase | H2O + sphingosine 1-phosphate(1-) → phosphate + sphingosine(1+) | cytosol | 3.1.3.4 | WP_001336489.1 | -
NEU21: Sialidase, Cytosol (Neu2) | N-acetylneuraminosyl-D-galactosyl-N-acetyl-D-galactosaminyl-(N-acetylneuraminosyl)-D-galactosyl-D-glucosylceramide dianion + H2O → N-acetylneuraminate + ganglioside GM1 | cytosol | - | WP_000871504.1 | -
SERPT: Serine C-Palmitoyltransferase | H+ + Palmitoyl-CoA (n-C16:0CoA) + L-serine → (2S)-1-hydroxy-3-oxooctadecan-2-aminium + CO2 + CoA | cytosol | 2.3.1.50 | WP_000184811.1 | -
r0787: 3-Sn-Phosphatidate Phosphohydrolase Sphingolipid Metabolism | H2O + (2S,3R)-2-azaniumyl-3-hydroxyoctadecyl phosphate → phosphate + sphinganine(1+) | cytosol | 3.1.3.4 | WP_001336489.1 | -